One subsystem of SRR9206348.asm1 (Gibbons-Lab/2021_microbiome_course_data), a genome-scale metabolic model of an organism or community that the file does not name: 15 reactions and 15 genes.
The model file names no subsystems; reactions are grouped by the subsystem or pathway that their identifiers have in BiGG, VMH, KEGG or MetaCyc, so a group may be only a fragment of its pathway.

reaction | equation | compartment | EC | gene rule | PMID
3-sulfino-alanine transaminase (irreversible) | 3-Sulfino-L-alanine + 2-Oxoglutarate + H+ <=> 3-Sulfinopyruvate + L-Glutamate | cytosol | 2.6.1.1 | k141_21_24 or k141_43_124 | -
Adenylyl-sulfate kinase | Adenosine 5'-phosphosulfate + ATP => ADP + H+ + 3'-Phosphoadenylyl sulfate | cytosol | 2.7.1.25 | - | -
Phosphoadenylyl-sulfate reductase (thioredoxin) | 3'-Phosphoadenylyl sulfate + Reduced thioredoxin => 2 H+ + Adenosine 3',5'-bisphosphate + Sulfite + Oxidized thioredoxin | cytosol | 1.8.4.8 | k141_48_197 or k141_53_36 or k141_71_14 | -
3',5'-bisphosphate nucleotidase | H2O + Adenosine 3',5'-bisphosphate => AMP + Phosphate | cytosol | 3.1.3.7, 3.1.3.97 | k141_16_34 | -
Sulfite reductase (NADPH2) | 5 H+ + 3 NADPH + Sulfite => 3 H2O + Hydrogen sulfide + 3 NADP+ | cytosol | 1.8.1.2 | k141_16_28 | -
Cysteine synthase | O-Acetyl-L-serine + Hydrogen sulfide => Acetate + L-Cysteine + H+ | cytosol | 2.5.1.47, 2.5.1.65 | k141_43_90 or k141_53_126 | -
Cysteine Desulfhydrase | L-Cysteine + H2O => Hydrogen sulfide + Ammonium + Pyruvate | cytosol | 4.4.1.1, 4.4.1.28, 4.4.1.8 | k141_21_24 or k141_41_180 or k141_53_126 | -
Cysteine synthase | O-Acetyl-L-serine + Hydrogen sulfide => Acetate + L-Cysteine + H+ | cytosol | 2.5.1.47, 2.5.1.65 | k141_43_90 | -
Cysteine transaminase | 2-Oxoglutarate + L-Cysteine => L-Glutamate + Mercaptopyruvate | cytosol | 2.6.1.1, 2.6.1.3 | k141_21_24 or k141_43_124 | -
Alanyl aminopeptidase (cys-gly) | Cys Gly + H2O => L-Cysteine + Glycine | cytosol | 3.4.11.1, 3.4.11.2, 3.4.11.23, 3.4.13.-, 3.4.13.18 | k141_3_388 or k141_49_110 or k141_71_60 or k141_71_8 | -
ASPA2 | 3-Sulfino-L-alanine + 2-Oxoglutarate + H+ => 3-Sulfinopyruvate + L-Glutamate | cytosol | - | - | -
Serine O-acetyltransferase | Acetyl-CoA + L-Serine <=> O-Acetyl-L-serine + CoA | cytosol | 2.3.1.30 | k141_48_7 | -
Cysteine synthase  Thiosulfate | O-Acetyl-L-serine + Reduced thioredoxin + Thiosulfate => Acetate + L-Cysteine + H+ + Sulfite + Oxidized thioredoxin | cytosol | 2.5.1.47, 2.5.1.49, 4.2.99.8 | k141_43_90 or k141_53_126 | -
O-acetyl-L-serine sulfhydrylase | O-Acetyl-L-serine + Thiosulfate => Acetate + S-Sulfo-L-cysteine | cytosol | 2.5.1.47 | k141_43_90 | -
S-sulfo-L-cysteine sulfite lyase | 2 Reduced glutathione + S-Sulfo-L-cysteine => L-Cysteine + Oxidized glutathione + H+ + Sulfite | cytosol | - | - | -

Subsystem: Cysteine Metabolism